A KEGG organism pathway
Organism: Sulfurisphaera javensis (Prokaryotes > Archaea > Thermoproteota > Sulfurisphaera)
Derived from the reference map by orthology, which does not show that the pathway is active here.
Only part of this genome's gene assignments is listed here.

[Reaction sequence 1 (genes listed for only part of it)]
1. Glycerone phosphate <=> D-Glyceraldehyde 3-phosphate. D-Glyceraldehyde 3-phosphate <=> Glycerone phosphate (R01015, EC 5.3.1.1). Catalysed by triosephosphate isomerase (TIM): tpiA (SJAV_03770).
2. D-Glyceraldehyde 3-phosphate <=> 3-Phospho-D-glyceroyl phosphate. D-Glyceraldehyde 3-phosphate + Orthophosphate + NAD+ <=> 3-Phospho-D-glyceroyl phosphate + NADH + H+ (R01061, EC 1.2.1.59). Catalysed by glyceraldehyde-3-phosphate dehydrogenase (NAD(P)+) (phosphorylating): SJAV_23170. Alternatively: D-Glyceraldehyde 3-phosphate + Orthophosphate + NADP+ <=> 3-Phospho-D-glyceroyl phosphate + NADPH + H+ (R01063, EC 1.2.1.59). Catalysed by glyceraldehyde-3-phosphate dehydrogenase (NAD(P)+) (phosphorylating): SJAV_23170.
3. 3-Phospho-D-glyceroyl phosphate <=> 3-Phospho-D-glycerate. ATP + 3-Phospho-D-glycerate <=> ADP + 3-Phospho-D-glyceroyl phosphate (R01512, EC 2.7.2.3). Catalysed by phosphoglycerate kinase: SJAV_23180.
4. 3-Phospho-D-glycerate <=> 2-Phospho-D-glycerate. Reaction R01518.
5. 2-Phospho-D-glycerate <=> Phosphoenolpyruvate. 2-Phospho-D-glycerate <=> Phosphoenolpyruvate + H2O (R00658, EC 4.2.1.11). Catalysed by enolase 1/2/3: eno (SJAV_22100).
6. Phosphoenolpyruvate => Pyruvate. ATP + Pyruvate <=> ADP + Phosphoenolpyruvate (R00200, EC 2.7.1.40). Catalysed by pyruvate kinase: pyk (SJAV_00600).

[Reaction sequence 2 (genes listed for only part of it)]
1. Chorismate => Anthranilate. Chorismate + Ammonia <=> Anthranilate + Pyruvate + H2O (R00985, EC 4.1.3.27). Catalysed by anthranilate synthase component I: SJAV_22300. Alternatively: Chorismate + L-Glutamine <=> Anthranilate + Pyruvate + L-Glutamate (R00986, EC 4.1.3.27). Catalysed by anthranilate synthase component I: SJAV_22300.
2. Anthranilate => N-(5-Phospho-D-ribosyl)anthranilate. Reaction R01073.
3. N-(5-Phospho-D-ribosyl)anthranilate => 1-(2-Carboxyphenylamino)-1-deoxy-D-ribulose 5-phosphate. Reaction R03509.
4. 1-(2-Carboxyphenylamino)-1-deoxy-D-ribulose 5-phosphate => Indoleglycerol phosphate. 1-(2-Carboxyphenylamino)-1-deoxy-D-ribulose 5-phosphate <=> Indoleglycerol phosphate + CO2 + H2O (R03508, EC 4.1.1.48). Catalysed by indole-3-glycerol phosphate synthase: trpC (SJAV_22280).
5. Indoleglycerol phosphate => L-Tryptophan. L-Serine + Indoleglycerol phosphate <=> L-Tryptophan + D-Glyceraldehyde 3-phosphate + H2O (R02722, EC 4.2.1.20). Catalysed by tryptophan synthase alpha chain: trpA (SJAV_22330).

[Reaction sequence 3 (genes listed for only part of it)]
1. L-2-Aminoadipate => LysW-gamma-L-alpha-aminoadipate. L-2-Aminoadipate + alpha-Aminoadipate carrier protein LysW + ATP <=> LysW-gamma-L-alpha-aminoadipate + ADP + Orthophosphate (R09775, EC 6.3.2.43). Catalysed by [lysine-biosynthesis-protein LysW]---L-2-aminoadipate ligase: lysX_1 (SJAV_11570).
2. LysW-gamma-L-alpha-aminoadipate => LysW-gamma-L-alpha-aminoadipyl 6-phosphate. LysW-gamma-L-alpha-aminoadipate + ATP <=> LysW-gamma-L-alpha-aminoadipyl 6-phosphate + ADP (R09776, EC 2.7.2.17). Catalysed by [amino group carrier protein]-L-2-aminoadipate/L-glutamate 6-kinase: SJAV_11600.
3. LysW-gamma-L-alpha-aminoadipyl 6-phosphate => LysW-gamma-L-alpha-aminoadipate 6-semialdehyde. LysW-gamma-L-alpha-aminoadipyl 6-phosphate + NADPH + H+ <=> LysW-gamma-L-alpha-aminoadipate 6-semialdehyde + NADP+ + Orthophosphate (R09777, EC 1.2.1.103). Catalysed by [amino group carrier protein]-6-phospho-L-2-aminoadipate/5-phospho-L-glutamate reductase: argC (SJAV_11610).
4. LysW-gamma-L-alpha-aminoadipate 6-semialdehyde => LysW-gamma-L-lysine. Reaction R09778.
5. LysW-gamma-L-lysine => L-Lysine. Reaction R09779.

[Reaction sequence 4]
1. Oxaloacetate + Acetyl-CoA => Citrate. Citrate + CoA <=> Acetyl-CoA + H2O + Oxaloacetate (R00351, EC 2.3.3.1). Catalysed by citrate synthase: gltA (SJAV_02370).
2. Citrate => Isocitrate. Citrate <=> cis-Aconitate + H2O (R01325, EC 4.2.1.3). Catalysed by aconitate hydratase A / 2-methylisocitrate dehydratase: acnA (SJAV_18310). Then: Isocitrate <=> cis-Aconitate + H2O (R01900, EC 4.2.1.3). Catalysed by aconitate hydratase A / 2-methylisocitrate dehydratase: acnA. Alternatively: Citrate <=> Isocitrate (R01324, EC 4.2.1.3). Catalysed by aconitate hydratase A / 2-methylisocitrate dehydratase: acnA.
3. Isocitrate => 2-Oxoglutarate. Isocitrate + NADP+ <=> Oxalosuccinate + NADPH + H+ (R01899, EC 1.1.1.42). Catalysed by isocitrate dehydrogenase: SJAV_05110. Then: Oxalosuccinate <=> 2-Oxoglutarate + CO2 (R00268, EC 1.1.1.42). Catalysed by isocitrate dehydrogenase: SJAV_05110. Alternatively: Isocitrate + NADP+ <=> 2-Oxoglutarate + CO2 + NADPH + H+ (R00267, EC 1.1.1.42). Catalysed by isocitrate dehydrogenase: SJAV_05110.

[Reaction sequence 5 (genes listed for only part of it)]
1. L-Glutamate => LysW-L-glutamate. L-Glutamate + alpha-Aminoadipate carrier protein LysW + ATP <=> LysW-L-glutamate + ADP + Orthophosphate (R10929, EC 6.3.2.60). Catalysed by glutamate---[amino group carrier protein] ligase: lysX_2 (SJAV_24790).
2. LysW-L-glutamate => LysW-L-glutamyl 5-phosphate. LysW-L-glutamate + ATP <=> LysW-L-glutamyl 5-phosphate + ADP (R10930, EC 2.7.2.19). Catalysed by [amino group carrier protein]-L-2-aminoadipate/L-glutamate 6-kinase: SJAV_11600.
3. LysW-L-glutamyl 5-phosphate => LysW-L-glutamate 5-semialdehyde. LysW-L-glutamyl 5-phosphate + NADPH + H+ <=> LysW-L-glutamate 5-semialdehyde + NADP+ + Orthophosphate (R10931, EC 1.2.1.106). Catalysed by [amino group carrier protein]-6-phospho-L-2-aminoadipate/5-phospho-L-glutamate reductase: argC.
4. LysW-L-glutamate 5-semialdehyde => LysW-L-ornithine. Reaction R10932.
5. LysW-L-ornithine => L-Ornithine. Reaction R10933.

[Reaction sequence 6]
1. D-Fructose 6-phosphate <=> D-arabino-Hex-3-ulose 6-phosphate. D-arabino-Hex-3-ulose 6-phosphate <=> D-Fructose 6-phosphate (R05339, EC 5.3.1.27). Catalysed by 6-phospho-3-hexuloisomerase: hxlB (SJAV_11640).
2. D-arabino-Hex-3-ulose 6-phosphate <=> D-Ribulose 5-phosphate. D-Ribulose 5-phosphate + Formaldehyde <=> D-arabino-Hex-3-ulose 6-phosphate (R05338, EC 4.1.2.43). Catalysed by 3-hexulose-6-phosphate synthase: hxlA (SJAV_12060).
3. D-Ribulose 5-phosphate <=> D-Ribose 5-phosphate. D-Ribose 5-phosphate <=> D-Ribulose 5-phosphate (R01056, EC 5.3.1.6). Catalysed by ribose 5-phosphate isomerase A: rpiA (SJAV_23080).

[Reaction sequence 7 (genes listed for only part of it)]
1. Pyruvate => (S)-2-Acetolactate. (S)-2-Acetolactate + CO2 <=> 2 Pyruvate (R00226, EC 2.2.1.6). Catalysed by acetolactate synthase I/II/III large subunit: SJAV_07550.
2. (S)-2-Acetolactate <=> 3-Hydroxy-3-methyl-2-oxobutanoic acid (R05071, EC 1.1.1.86). Catalysed by ketol-acid reductoisomerase: ilvC_1 (SJAV_18610), ilvC_2 (SJAV_24140).
3. 3-Hydroxy-3-methyl-2-oxobutanoic acid => (R)-2,3-Dihydroxy-3-methylbutanoate. (R)-2,3-Dihydroxy-3-methylbutanoate + NADP+ <=> 3-Hydroxy-3-methyl-2-oxobutanoic acid + NADPH + H+ (R04440, EC 1.1.1.86). Catalysed by ketol-acid reductoisomerase: ilvC_1, ilvC_2.
* Alternative to steps 2-3: (S)-2-Acetolactate => (R)-2,3-Dihydroxy-3-methylbutanoate. (R)-2,3-Dihydroxy-3-methylbutanoate + NADP+ <=> (S)-2-Acetolactate + NADPH + H+ (R04439, EC 1.1.1.86). Catalysed by ketol-acid reductoisomerase: ilvC_1, ilvC_2.
4. (R)-2,3-Dihydroxy-3-methylbutanoate => 3-Methyl-2-oxobutanoic acid. (R)-2,3-Dihydroxy-3-methylbutanoate <=> 3-Methyl-2-oxobutanoic acid + H2O (R04441, EC 4.2.1.9). Catalysed by dihydroxy-acid dehydratase: ilvD (SJAV_05180).
5. 3-Methyl-2-oxobutanoic acid <=> L-Valine. Reaction R01214.
6. New starting compound: 2-Oxobutanoate => (S)-2-Aceto-2-hydroxybutanoate. Pyruvate + 2-Oxobutanoate <=> (S)-2-Aceto-2-hydroxybutanoate + CO2 (R08648, EC 2.2.1.6). Catalysed by acetolactate synthase I/II/III large subunit: SJAV_07550.
7. (S)-2-Aceto-2-hydroxybutanoate <=> (R)-3-Hydroxy-3-methyl-2-oxopentanoate (R05069, EC 1.1.1.86). Catalysed by ketol-acid reductoisomerase: ilvC_1, ilvC_2.
8. (R)-3-Hydroxy-3-methyl-2-oxopentanoate => (R)-2,3-Dihydroxy-3-methylpentanoate. (R)-2,3-Dihydroxy-3-methylpentanoate + NADP+ <=> (R)-3-Hydroxy-3-methyl-2-oxopentanoate + NADPH + H+ (R05068, EC 1.1.1.86). Catalysed by ketol-acid reductoisomerase: ilvC_1, ilvC_2.
9. (R)-2,3-Dihydroxy-3-methylpentanoate => (S)-3-Methyl-2-oxopentanoic acid. (R)-2,3-Dihydroxy-3-methylpentanoate <=> (S)-3-Methyl-2-oxopentanoic acid + H2O (R05070, EC 4.2.1.9). Catalysed by dihydroxy-acid dehydratase: ilvD.
10. (S)-3-Methyl-2-oxopentanoic acid <=> L-Isoleucine. Reaction R02199.

[Reaction sequence 8 (genes listed for only part of it)]
1. 5-Phospho-alpha-D-ribose 1-diphosphate => 1-(5-Phospho-D-ribosyl)-ATP. 1-(5-Phospho-D-ribosyl)-ATP + Diphosphate <=> ATP + 5-Phospho-alpha-D-ribose 1-diphosphate (R01071, EC 2.4.2.17). Catalysed by ATP phosphoribosyltransferase: hisG (SJAV_24300).
2. 1-(5-Phospho-D-ribosyl)-ATP => Phosphoribosyl-AMP. 1-(5-Phospho-D-ribosyl)-ATP + H2O <=> Phosphoribosyl-AMP + Diphosphate (R04035, EC 3.6.1.31). Catalysed by phosphoribosyl-ATP pyrophosphohydrolase: hisE (SJAV_24350).
3. Phosphoribosyl-AMP => 5-(5-Phospho-D-ribosylaminoformimino)-1-(5-phosphoribosyl)-imidazole-4-carboxamide. Phosphoribosyl-AMP + H2O <=> 5-(5-Phospho-D-ribosylaminoformimino)-1-(5-phosphoribosyl)-imidazole-4-carboxamide (R04037, EC 3.5.4.19). Catalysed by phosphoribosyl-AMP cyclohydrolase: hisI (SJAV_24370).
4. 5-(5-Phospho-D-ribosylaminoformimino)-1-(5-phosphoribosyl)-imidazole-4-carboxamide <=> N-(5'-Phospho-D-1'-ribulosylformimino)-5-amino-1-(5''-phospho-D-ribosyl)-4-imidazolecarboxamide (R04640, EC 5.3.1.16). Catalysed by phosphoribosylformimino-5-aminoimidazole carboxamide ribotide isomerase: hisA (SJAV_24310).
5. N-(5'-Phospho-D-1'-ribulosylformimino)-5-amino-1-(5''-phospho-D-ribosyl)-4-imidazolecarboxamide => D-erythro-1-(Imidazol-4-yl)glycerol 3-phosphate. N-(5'-Phospho-D-1'-ribulosylformimino)-5-amino-1-(5''-phospho-D-ribosyl)-4-imidazolecarboxamide + L-Glutamine <=> D-erythro-1-(Imidazol-4-yl)glycerol 3-phosphate + 1-(5'-Phosphoribosyl)-5-amino-4-imidazolecarboxamide + L-Glutamate (R04558, EC 4.3.2.10). Catalysed by imidazole glycerol-phosphate synthase subunit HisF: hisF (SJAV_24330); imidazole glycerol-phosphate synthase subunit HisH: hisH (SJAV_24360).
6. D-erythro-1-(Imidazol-4-yl)glycerol 3-phosphate => 3-(Imidazol-4-yl)-2-oxopropyl phosphate. D-erythro-1-(Imidazol-4-yl)glycerol 3-phosphate <=> 3-(Imidazol-4-yl)-2-oxopropyl phosphate + H2O (R03457, EC 4.2.1.19). Catalysed by imidazoleglycerol-phosphate dehydratase: hisBd (SJAV_24320).
7. 3-(Imidazol-4-yl)-2-oxopropyl phosphate => L-Histidinol phosphate. L-Histidinol phosphate + 2-Oxoglutarate <=> 3-(Imidazol-4-yl)-2-oxopropyl phosphate + L-Glutamate (R03243, EC 2.6.1.9). Catalysed by histidinol-phosphate aminotransferase: SJAV_11380, hisC (SJAV_24290).
8. L-Histidinol phosphate => L-Histidinol. Reaction R03013.
9. L-Histidinol => L-Histidinal. L-Histidinol + NAD+ <=> L-Histidinal + NADH + H+ (R03012, EC 1.1.1.23). Catalysed by histidinol dehydrogenase: hisD (SJAV_24340).
10. L-Histidinal => L-Histidine. L-Histidinal + H2O + NAD+ <=> L-Histidine + NADH + H+ (R01163, EC 1.1.1.23). Catalysed by histidinol dehydrogenase: hisD.

[Reaction sequence 9 (genes listed for only part of it)]
1. Phosphoenolpyruvate + D-Erythrose 4-phosphate => 2-Dehydro-3-deoxy-D-arabino-heptonate 7-phosphate. Phosphoenolpyruvate + D-Erythrose 4-phosphate + H2O <=> 2-Dehydro-3-deoxy-D-arabino-heptonate 7-phosphate + Orthophosphate (R01826, EC 2.5.1.54). Catalysed by 3-deoxy-7-phosphoheptulonate synthase: aroF (SJAV_06140).
2. 2-Dehydro-3-deoxy-D-arabino-heptonate 7-phosphate => 3-Dehydroquinate. 2-Dehydro-3-deoxy-D-arabino-heptonate 7-phosphate <=> 3-Dehydroquinate + Orthophosphate (R03083, EC 4.2.3.4). Catalysed by 3-dehydroquinate synthase: aroB (SJAV_06150).
3. 3-Dehydroquinate => 3-Dehydroshikimate. Reaction R03084.
4. 3-Dehydroshikimate => Shikimate. Reaction R02413.
5. Shikimate => Shikimate 3-phosphate. ATP + Shikimate <=> ADP + Shikimate 3-phosphate (R02412, EC 2.7.1.71). Catalysed by shikimate kinase: SJAV_06180.
6. Shikimate 3-phosphate => 5-O-(1-Carboxyvinyl)-3-phosphoshikimate. Phosphoenolpyruvate + Shikimate 3-phosphate <=> Orthophosphate + 5-O-(1-Carboxyvinyl)-3-phosphoshikimate (R03460, EC 2.5.1.19). Catalysed by 3-phosphoshikimate 1-carboxyvinyltransferase: aroA (SJAV_06190).
7. 5-O-(1-Carboxyvinyl)-3-phosphoshikimate => Chorismate. 5-O-(1-Carboxyvinyl)-3-phosphoshikimate <=> Chorismate + Orthophosphate (R01714, EC 4.2.3.5). Catalysed by chorismate synthase: aroC (SJAV_06170).

[Reaction sequence 10]
1. Chorismate <=> Prephenate (R01715, EC 5.4.99.5). Catalysed by chorismate mutase / prephenate dehydrogenase: SJAV_06130.
2. Prephenate => 3-(4-Hydroxyphenyl)pyruvate. Prephenate + NAD+ <=> 3-(4-Hydroxyphenyl)pyruvate + CO2 + NADH + H+ (R01728, EC 1.3.1.12). Catalysed by chorismate mutase / prephenate dehydrogenase: SJAV_06130.
3. 3-(4-Hydroxyphenyl)pyruvate => L-Tyrosine. L-Tyrosine + 2-Oxoglutarate <=> 3-(4-Hydroxyphenyl)pyruvate + L-Glutamate (R00734, EC 2.6.1.1, 2.6.1.9). Catalysed by aspartate aminotransferase: SJAV_22270; histidinol-phosphate aminotransferase: SJAV_11380, hisC.

[Reaction sequence 11 (genes listed for only part of it)]
1. D-Fructose 6-phosphate + D-Glyceraldehyde 3-phosphate <=> D-Erythrose 4-phosphate + D-Xylulose 5-phosphate (R01067, EC 2.2.1.1). Catalysed by transketolase: SJAV_06110, SJAV_06120.
2. D-Erythrose 4-phosphate + D-Fructose 6-phosphate <=> Sedoheptulose 7-phosphate + D-Glyceraldehyde 3-phosphate. Reaction R08575.
3. Sedoheptulose 7-phosphate + D-Glyceraldehyde 3-phosphate <=> D-Ribose 5-phosphate + D-Xylulose 5-phosphate (R01641, EC 2.2.1.1). Catalysed by transketolase: SJAV_06110, SJAV_06120.
4. D-Xylulose 5-phosphate <=> D-Ribulose 5-phosphate. Reaction R01529.
5. D-Ribulose 5-phosphate <=> D-Ribose 5-phosphate. Reaction R01056 (rpiA), as in step 3 of reaction sequence 6.

[Reaction sequence 12 (genes listed for only part of it)]
1. Carbamoyl phosphate + L-Ornithine => L-Citrulline. Carbamoyl phosphate + L-Ornithine <=> Orthophosphate + L-Citrulline (R01398, EC 2.1.3.3). Catalysed by ornithine carbamoyltransferase: argF (SJAV_22470).
2. L-Citrulline + L-Aspartate => N-(L-Arginino)succinate. Reaction R01954.
3. N-(L-Arginino)succinate => L-Arginine + Fumarate. N-(L-Arginino)succinate <=> Fumarate + L-Arginine (R01086, EC 4.3.2.1). Catalysed by argininosuccinate lyase: argH (SJAV_24760).

[Further reactions]
* 4-Phospho-L-aspartate => L-Aspartate 4-semialdehyde. L-Aspartate 4-semialdehyde + Orthophosphate + NADP+ <=> 4-Phospho-L-aspartate + NADPH + H+ (R02291, EC 1.2.1.11). Catalysed by aspartate-semialdehyde dehydrogenase: asd_2 (SJAV_22440).
* O-Succinyl-L-homoserine => L-Cystathionine. O-Succinyl-L-homoserine + L-Cysteine <=> L-Cystathionine + Succinate (R03260, EC 2.5.1.48). Catalysed by cystathionine gamma-synthase: SJAV_15160.
* L-Homocysteine => L-Methionine. 5-Methyltetrahydropteroyltri-L-glutamate + L-Homocysteine <=> Tetrahydropteroyltri-L-glutamate + L-Methionine (R04405, EC 2.1.1.14). Catalysed by 5-methyltetrahydropteroyltriglutamate--homocysteine methyltransferase: SJAV_13780, SJAV_13790.
* L-Threonine => 2-Oxobutanoate. L-Threonine <=> 2-Oxobutanoate + Ammonia (R00996, EC 4.3.1.19). Catalysed by threonine dehydratase: ilvA (SJAV_12740).
* O-Phospho-L-homoserine => L-Threonine. O-Phospho-L-homoserine + H2O <=> L-Threonine + Orthophosphate (R01466, EC 4.2.3.1). Catalysed by threonine synthase: thrC (SJAV_22420).
* D-Fructose 1,6-bisphosphate <=> D-Glyceraldehyde 3-phosphate. D-Fructose 1,6-bisphosphate <=> Glycerone phosphate + D-Glyceraldehyde 3-phosphate (R01068, EC 4.1.2.13). Catalysed by fructose 1,6-bisphosphate aldolase/phosphatase: fbp (SJAV_12950); fructose-bisphosphate aldolase, class I: SJAV_06930.
* (S)-1-Pyrroline-5-carboxylate => L-Proline. L-Proline + NADP+ <=> (S)-1-Pyrroline-5-carboxylate + NADPH + H+ (R01251, EC 1.5.1.2). Catalysed by pyrroline-5-carboxylate reductase: proC (SJAV_16640).
* D-erythro-3-Methylmalate => 2-Oxobutanoate. 2-Oxobutanoate + CO2 + NADH + H+ <=> D-erythro-3-Methylmalate + NAD+ (R00994, EC 1.1.1.85). Catalysed by 3-isopropylmalate dehydrogenase: leuB (SJAV_14350).
* Phenylpyruvate => L-Phenylalanine. L-Phenylalanine + 2-Oxoglutarate <=> Phenylpyruvate + L-Glutamate (R00694, EC 2.6.1.1, 2.6.1.9). Catalysed by aspartate aminotransferase: SJAV_22270; histidinol-phosphate aminotransferase: SJAV_11380, hisC.
* 3-Methyl-2-oxobutanoic acid => alpha-Isopropylmalate. alpha-Isopropylmalate + CoA <=> Acetyl-CoA + 3-Methyl-2-oxobutanoic acid + H2O (R01213, EC 2.3.3.13). Catalysed by 2-isopropylmalate synthase: cimA (SJAV_05430), SJAV_15500, lysS_2 (SJAV_23070).
* (2R,3S)-3-Isopropylmalate => 4-Methyl-2-oxopentanoate. (2R,3S)-3-Isopropylmalate + NAD+ <=> 4-Methyl-2-oxopentanoate + CO2 + NADH + H+ (R10052, EC 1.1.1.85). Catalysed by 3-isopropylmalate dehydrogenase: leuB.
* L-Aspartate <=> Oxaloacetate. L-Aspartate + 2-Oxoglutarate <=> Oxaloacetate + L-Glutamate (R00355, EC 2.6.1.1). Catalysed by aspartate aminotransferase: SJAV_22270.
* L-Glutamate => L-Glutamine. ATP + L-Glutamate + Ammonia <=> ADP + Orthophosphate + L-Glutamine (R00253, EC 6.3.1.2). Catalysed by glutamine synthetase: SJAV_15840.
* Glycine <=> L-Serine. 5,10-Methylenetetrahydrofolate + Glycine + H2O <=> Tetrahydrofolate + L-Serine (R00945, EC 2.1.2.1). Catalysed by glycine hydroxymethyltransferase: SJAV_23150.
* L-Serine => Pyruvate. L-Serine <=> Pyruvate + Ammonia (R00220, EC 4.3.1.19). Catalysed by threonine dehydratase: ilvA.
* (S)-1-Pyrroline-5-carboxylate => L-Proline. L-Proline + NAD+ <=> (S)-1-Pyrroline-5-carboxylate + NADH + H+ (R01248, EC 1.5.1.2). Catalysed by pyrroline-5-carboxylate reductase: proC.
* L-Histidinol => L-Histidine. L-Histidinol + 2 NAD+ + H2O <=> L-Histidine + 2 NADH + 2 H+ (R01158, EC 1.1.1.23). Catalysed by histidinol dehydrogenase: hisD.

Name of this pathway: Biosynthesis of amino acids - Sulfurisphaera javensis
KEGG pathway sjv01230
Class: Pathway map

[Modules complete in this genome]
* Tryptophan biosynthesis, chorismate => tryptophan (M00023)
* Lysine biosynthesis, mediated by LysW, 2-aminoadipate => lysine (M00031)
* Citrate cycle, first carbon oxidation, oxaloacetate => 2-oxoglutarate (M00010)
* Glycolysis, core module involving three-carbon compounds (M00002)
* Ornithine biosynthesis, mediated by LysW, glutamate => ornithine (M00763)
* Pentose phosphate pathway, archaea, fructose-6P => ribose-5P (M00580)
* Leucine biosynthesis, 2-oxoisovalerate => 2-oxoisocaproate (M00432)
